Path2Models BMID000000140408: Citrate cycle (TCA cycle)
Organism: Salmonella enterica subsp. enterica serovar Paratyphi B
26 reactions and 53 genes.
The model assigns no subsystems; reactions are grouped by the KEGG pathway of their KEGG reaction, so a group may be only a fragment of its pathway. Arrows are two-way because the pipeline did not curate directions.

reaction | equation | compartment | EC | gene rule | PMID
enzyme N6-(dihydrolipoyl)lysine:NAD+ oxidoreductase | Enzyme N6-(dihydrolipoyl)lysine + adenosine 5'-{3-[1-(3-carbamoylpyridinio)-1,4-anhydro-D-ribitol-5-yl] diphosphate} ⇌ Enzyme N6-(lipoyl)lysine + adenosine 5'-{3-[1-(3-carbamoyl-1,4-dihydropyridin-1-yl)-1,4-anhydro-D-ribitol-5-yl] diphosphate} + H(+) | intracellular | 1.8.1.4 | spq:SPAB_00192 or spq:SPAB_02797 or spq:SPAB_02798 | 9847135
(S)-malate:NAD+ oxidoreductase | (2S)-2-hydroxybutanedioate + adenosine 5'-{3-[1-(3-carbamoylpyridinio)-1,4-anhydro-D-ribitol-5-yl] diphosphate} ⇌ 2-oxobutanedioic acid + adenosine 5'-{3-[1-(3-carbamoyl-1,4-dihydropyridin-1-yl)-1,4-anhydro-D-ribitol-5-yl] diphosphate} + H(+) | intracellular | 1.1.1.299 | spq:SPAB_04185 | 9847135
Isocitrate:NAD+ oxidoreductase (decarboxylating) | isocitrate + adenosine 5'-{3-[1-(3-carbamoylpyridinio)-1,4-anhydro-D-ribitol-5-yl] diphosphate} ⇌ 2-oxopentanedioic acid + dioxidocarbon + adenosine 5'-{3-[1-(3-carbamoyl-1,4-dihydropyridin-1-yl)-1,4-anhydro-D-ribitol-5-yl] diphosphate} | intracellular | 1.1.1.286 | spq:SPAB_02276 | 9847135
pyruvate:thiamin diphosphate acetaldehydetransferase (decarboxylating) | pyruvate + 3-[(4-amino-2-methylpyrimidin-5-yl)methyl]-5-[2-(diphosphooxy)ethyl]-4-methyl-1,3-thiazol-3-ium + protium(1+) ⇌ 3-[(4-amino-2-methylpyrimidin-5-yl)methyl]-2-(1-hydroxyethyl)-5-(2-diphosphoethyl)-4-methyl-1,3-thiazol-3-ium + dioxidocarbon | intracellular | 4.1.1.1 | spq:SPAB_00189 or spq:SPAB_00147 or spq:SPAB_00148 or spq:SPAB_04717 or spq:SPAB_04719 or spq:SPAB_04846 or spq:SPAB_04847 or spq:SPAB_00190 or spq:SPAB_00192 | 9847135
ATP:oxaloacetate carboxy-lyase (transphosphorylatingphosphoenolpyruvate-forming) | ATP(3-) + 2-oxobutanedioic acid ⇌ adenosine 5'-(trihydrogen diphosphate) + phosphoenolpyruvic acid + dioxidocarbon | intracellular | 4.1.1.49 | spq:SPAB_04356 or spq:SPAB_05104 | 9847135
Succinate:CoA ligase (ADP-forming) | ATP(3-) + butanedioic acid + 3'-phosphonatoadenosine 5'-{3-[(3R)-3-hydroxy-2,2-dimethyl-4-oxo-4-({3-oxo-3-[(2-sulfanylethyl)amino]propyl}amino)butyl] diphosphate} ⇌ adenosine 5'-(trihydrogen diphosphate) + phosphate + 3'-phosphonatoadenosine 5'-{3-[(3R)-4-{[3-({2-[(3-carboxylatopropanoyl)sulfanyl]ethyl}amino)-3-oxopropyl]amino}-3-hydroxy-2,2-dimethyl-4-oxobutyl]diphosphate} | intracellular | 6.2.1.5 | spq:SPAB_02794 or spq:SPAB_02796 | 9847135
acetyl-CoA:oxaloacetate C-acetyltransferase [(pro-S)-carboxymethyl-forming | ATP(3-) + citric acid + 3'-phosphonatoadenosine 5'-{3-[(3R)-3-hydroxy-2,2-dimethyl-4-oxo-4-({3-oxo-3-[(2-sulfanylethyl)amino]propyl}amino)butyl] diphosphate} ⇌ adenosine 5'-(trihydrogen diphosphate) + phosphate + 3'-phosphonatoadenosine 5'-(3-{(3R)-4-[(3-{[2-(acetylsulfanyl)ethyl]amino}-3-oxopropyl)amino]-3-hydroxy-2,2-dimethyl-4-oxobutyl} diphosphate) + 2-oxobutanedioic acid | intracellular | 2.3.3.8 | spq:SPAB_02803 or spq:SPAB_00071 or spq:SPAB_00072 or spq:SPAB_00073 or spq:SPAB_02937 or spq:SPAB_02938 or spq:SPAB_02939 or spq:SPAB_03890 | 9847135
Pyruvate:carbon-dioxide ligase (ADP-forming) | ATP(3-) + pyruvate + hydrogencarbonate(1-) ⇌ adenosine 5'-(trihydrogen diphosphate) + phosphate + 2-oxobutanedioic acid + protium(1+) | intracellular | 6.4.1.1 | spq:SPAB_00065 or spq:SPAB_00066 or spq:SPAB_00067 or spq:SPAB_02755 or spq:SPAB_02756 or spq:SPAB_04177 or spq:SPAB_04178 or spq:SPAB_04179 | 9847135
acetyl-CoA:oxaloacetate C-acetyltransferase (thioester-hydrolysing) | citric acid + 3'-phosphonatoadenosine 5'-{3-[(3R)-3-hydroxy-2,2-dimethyl-4-oxo-4-({3-oxo-3-[(2-sulfanylethyl)amino]propyl}amino)butyl] diphosphate} + protium(1+) ⇌ 3'-phosphonatoadenosine 5'-(3-{(3R)-4-[(3-{[2-(acetylsulfanyl)ethyl]amino}-3-oxopropyl)amino]-3-hydroxy-2,2-dimethyl-4-oxobutyl} diphosphate) + H2O + 2-oxobutanedioic acid | intracellular | 2.3.3.1 | spq:SPAB_02803 or spq:SPAB_00071 or spq:SPAB_00072 or spq:SPAB_00073 or spq:SPAB_02937 or spq:SPAB_02938 or spq:SPAB_02939 or spq:SPAB_03890 | 9847135
acetyl-CoA:enzyme N6-(dihydrolipoyl)lysine S-acetyltransferase | 3'-phosphonatoadenosine 5'-(3-{(3R)-4-[(3-{[2-(acetylsulfanyl)ethyl]amino}-3-oxopropyl)amino]-3-hydroxy-2,2-dimethyl-4-oxobutyl} diphosphate) + Enzyme N6-(dihydrolipoyl)lysine ⇌ 3'-phosphonatoadenosine 5'-{3-[(3R)-3-hydroxy-2,2-dimethyl-4-oxo-4-({3-oxo-3-[(2-sulfanylethyl)amino]propyl}amino)butyl] diphosphate} + [Dihydrolipoyllysine-residue acetyltransferase] S-acetyldihydrolipoyllysine | intracellular | 2.3.1.12 | spq:SPAB_00190 or spq:SPAB_00189 or spq:SPAB_00192 | 9847135
succinyl-CoA:enzyme N6-(dihydrolipoyl)lysine S-succinyltransferase | 3'-phosphonatoadenosine 5'-{3-[(3R)-4-{[3-({2-[(3-carboxylatopropanoyl)sulfanyl]ethyl}amino)-3-oxopropyl]amino}-3-hydroxy-2,2-dimethyl-4-oxobutyl]diphosphate} + Enzyme N6-(dihydrolipoyl)lysine + protium(1+) ⇌ 3'-phosphonatoadenosine 5'-{3-[(3R)-3-hydroxy-2,2-dimethyl-4-oxo-4-({3-oxo-3-[(2-sulfanylethyl)amino]propyl}amino)butyl] diphosphate} + [Dihydrolipoyllysine-residue succinyltransferase] S-succinyldihydrolipoyllysine | intracellular | 2.3.1.61 | spq:SPAB_02797 or spq:SPAB_00192 or spq:SPAB_02798 | 9847135
pyruvate:ferredoxin 2-oxidoreductase (CoA-acetylating) | 2 reduced ferredoxin + 3'-phosphonatoadenosine 5'-(3-{(3R)-4-[(3-{[2-(acetylsulfanyl)ethyl]amino}-3-oxopropyl)amino]-3-hydroxy-2,2-dimethyl-4-oxobutyl} diphosphate) + dioxidocarbon + 2 H(+) ⇌ 2 oxidized ferredoxin + pyruvate + 3'-phosphonatoadenosine 5'-{3-[(3R)-3-hydroxy-2,2-dimethyl-4-oxo-4-({3-oxo-3-[(2-sulfanylethyl)amino]propyl}amino)butyl] diphosphate} | intracellular | 1.2.7.1 | spq:SPAB_00189 or spq:SPAB_00190 or spq:SPAB_00192 or spq:SPAB_02545 or spq:SPAB_02655 or spq:SPAB_04044 or spq:SPAB_05097 or spq:SPAB_01620 | 9847135
Succinate:CoA ligase (GDP-forming) | GTP(3-) + butanedioic acid + 3'-phosphonatoadenosine 5'-{3-[(3R)-3-hydroxy-2,2-dimethyl-4-oxo-4-({3-oxo-3-[(2-sulfanylethyl)amino]propyl}amino)butyl] diphosphate} ⇌ guanosine 5'-(trihydrogen diphosphate) + phosphate + 3'-phosphonatoadenosine 5'-{3-[(3R)-4-{[3-({2-[(3-carboxylatopropanoyl)sulfanyl]ethyl}amino)-3-oxopropyl]amino}-3-hydroxy-2,2-dimethyl-4-oxobutyl]diphosphate} | intracellular | 6.2.1.4 | spq:SPAB_02794 or spq:SPAB_02796 | 9847135
GTP:oxaloacetate carboxy-lyase (adding GTPphosphoenolpyruvate-forming) | GTP(3-) + 2-oxobutanedioic acid ⇌ guanosine 5'-(trihydrogen diphosphate) + phosphoenolpyruvic acid + dioxidocarbon | intracellular | 4.1.1.32 | spq:SPAB_04356 or spq:SPAB_05104 | 9847135
R00621 | 2-oxopentanedioic acid + 3-[(4-amino-2-methylpyrimidin-5-yl)methyl]-5-[2-(diphosphooxy)ethyl]-4-methyl-1,3-thiazol-3-ium + protium(1+) ⇌ 3-[(4-amino-2-methylpyrimidin-5-yl)methyl]-2-(3-carboxy-1-hydroxypropyl)-5-(2-diphosphoethyl)-4-methyl-1,3-thiazol-3-ium + dioxidocarbon | intracellular | 1.2.4.2 | spq:SPAB_02798 or spq:SPAB_00192 or spq:SPAB_02797 | 9847135
oxalosuccinate carboxy-lyase (2-oxoglutarate-forming) | 1-oxopropane-1,2,3-tricarboxylate + protium(1+) ⇌ 2-oxopentanedioic acid + dioxidocarbon | intracellular | 1.1.1.42 | spq:SPAB_02276 | 9847135
ITP:oxaloacetate carboxy-lyase (adding ITP phosphoenolpyruvate-forming) | 5'-O-[({[(hydroxyphosphinato)oxy]phosphinato}oxy)phosphinato]inosine + 2-oxobutanedioic acid ⇌ inosine 5'-(trihydrogen diphosphate) + phosphoenolpyruvic acid + dioxidocarbon | intracellular | 4.1.1.32 | spq:SPAB_04356 or spq:SPAB_05104 | 9847135
2-oxoglutarate:ferredoxin oxidoreductase (decarboxylating) | 2 reduced ferredoxin + 3'-phosphonatoadenosine 5'-{3-[(3R)-4-{[3-({2-[(3-carboxylatopropanoyl)sulfanyl]ethyl}amino)-3-oxopropyl]amino}-3-hydroxy-2,2-dimethyl-4-oxobutyl]diphosphate} + dioxidocarbon + 2 H(+) ⇌ 2 oxidized ferredoxin + 2-oxopentanedioic acid + 3'-phosphonatoadenosine 5'-{3-[(3R)-3-hydroxy-2,2-dimethyl-4-oxo-4-({3-oxo-3-[(2-sulfanylethyl)amino]propyl}amino)butyl] diphosphate} | intracellular | 1.2.7.3 | spq:SPAB_00192 or spq:SPAB_02797 or spq:SPAB_02798 | 9847135
Succinate:CoA ligase (IDP-forming) | 5'-O-[({[(hydroxyphosphinato)oxy]phosphinato}oxy)phosphinato]inosine + butanedioic acid + 3'-phosphonatoadenosine 5'-{3-[(3R)-3-hydroxy-2,2-dimethyl-4-oxo-4-({3-oxo-3-[(2-sulfanylethyl)amino]propyl}amino)butyl] diphosphate} ⇌ inosine 5'-(trihydrogen diphosphate) + phosphate + 3'-phosphonatoadenosine 5'-{3-[(3R)-4-{[3-({2-[(3-carboxylatopropanoyl)sulfanyl]ethyl}amino)-3-oxopropyl]amino}-3-hydroxy-2,2-dimethyl-4-oxobutyl]diphosphate} | intracellular | 6.2.1.4 | spq:SPAB_02794 or spq:SPAB_02796 | 9847135
R03316 | 3-[(4-amino-2-methylpyrimidin-5-yl)methyl]-2-(3-carboxy-1-hydroxypropyl)-5-(2-diphosphoethyl)-4-methyl-1,3-thiazol-3-ium + Enzyme N6-(lipoyl)lysine + protium(1+) ⇌ [Dihydrolipoyllysine-residue succinyltransferase] S-succinyldihydrolipoyllysine + 3-[(4-amino-2-methylpyrimidin-5-yl)methyl]-5-[2-(diphosphooxy)ethyl]-4-methyl-1,3-thiazol-3-ium | intracellular | 1.2.4.2 | spq:SPAB_02798 or spq:SPAB_00192 or spq:SPAB_02797 | 9847135
R03270 | 3-[(4-amino-2-methylpyrimidin-5-yl)methyl]-2-(1-hydroxyethyl)-5-(2-diphosphoethyl)-4-methyl-1,3-thiazol-3-ium + Enzyme N6-(lipoyl)lysine ⇌ [Dihydrolipoyllysine-residue acetyltransferase] S-acetyldihydrolipoyllysine + 3-[(4-amino-2-methylpyrimidin-5-yl)methyl]-5-[2-(diphosphooxy)ethyl]-4-methyl-1,3-thiazol-3-ium | intracellular | 1.2.4.1 | spq:SPAB_00189 or spq:SPAB_00190 or spq:SPAB_00192 | 9847135
Isocitrate:NADP+ oxidoreductase | isocitrate + 2'-O-phosphonatoadenosine 5'-{3-[1-(3-carbamoylpyridinio)-1,4-anhydro-D-ribitol-5-yl] diphosphate} ⇌ 1-oxopropane-1,2,3-tricarboxylate + 2'-O-phosphonatoadenosine 5'-{3-[1-(3-carbamoyl-1,4-dihydropyridin-1-yl)-1,4-anhydro-D-ribitol-5-yl] diphosphate} + H(+) | intracellular | 1.1.1.42 | spq:SPAB_02276 | 9847135
(S)-malate hydro-lyase (fumarate-forming) | (2S)-2-hydroxybutanedioate ⇌ (2E)-but-2-enedioic acid + H2O | intracellular | 4.2.1.2 | spq:SPAB_01850 or spq:SPAB_01851 or spq:SPAB_02761 or spq:SPAB_02762 or spq:SPAB_05302 | 9847135
Succinate:ubiquinone oxidoreductase | a ubiquinone + butanedioic acid ⇌ a ubiquinol + (2E)-but-2-enedioic acid | intracellular | 1.3.5.1 | spq:SPAB_02799 or spq:SPAB_02800 or spq:SPAB_02801 or spq:SPAB_02802 or spq:SPAB_05471 or spq:SPAB_05472 or spq:SPAB_05473 or spq:SPAB_05474 | 9847135
isocitrate hydro-lyase (cis-aconitate-forming) | isocitrate ⇌ cis-aconitate + H2O | intracellular | 4.2.1.3 | spq:SPAB_00197 or spq:SPAB_01539 | 9847135
citrate hydro-lyase (cis-aconitate-forming) | citric acid ⇌ cis-aconitate + H2O | intracellular | 4.2.1.4 | spq:SPAB_00197 or spq:SPAB_01539 | 9847135